Lysine metabolism in Streptococcus pneumoniae PCS8106
Subsystem of AGORA2 Streptococcus pneumoniae PCS8106, a genome-scale metabolic model of Streptococcus pneumoniae PCS8106, version 2.01. It holds 8 reactions and 7 genes.

reaction | equation | compartment | EC | gene rule | PMID
4-hydroxy-tetrahydrodipicolinate synthase | L-Aspartate 4-semialdehyde + Pyruvate <=> 4-hydroxy-tetrahydrodipicolinate + Water + proton | cytosol | - | 1159081.3.2055.peg | -
4-hydroxy-tetrahydrodipicolinate reductase | 4-hydroxy-tetrahydrodipicolinate + proton + Nicotinamide adenine dinucleotide - reduced <=> Water + Nicotinamide adenine dinucleotide + 2,3,4,5-Tetrahydrodipicolinate | cytosol | - | 1159081.3.956.peg | -
L,L-diaminopimelate aminotransferase (irreversible) | L-glutamate + Water + proton + 2,3,4,5-Tetrahydrodipicolinate => LL-2,6-Diaminoheptanedioate + 2-Oxoglutarate | cytosol | - | 1159081.3.1275.peg | -
Acetyl-L,L-diaminopimelate aminotransferase | 2-Oxoglutarate + N6-Acetyl-LL-2,6-diaminoheptanedioate <=> N Acetyl L 2 amino 6 oxopimelate + L-glutamate | cytosol | 2.6.1.- | 1159081.3.1274.peg | -
2,3,4,5-Tetrahydrodipicolinate conversion to L-2-Amino-6-oxopimelate (spontaneous) | Water + proton + 2,3,4,5-Tetrahydrodipicolinate => L-2-Amino-6-oxopimelate | cytosol | - | - | -
N-acetyl-L,L-diaminopimelate deacetylase irreversible | Water + N6-Acetyl-LL-2,6-diaminoheptanedioate => LL-2,6-Diaminoheptanedioate + Acetate | cytosol | - | PCS8106_RS14035 | -
diaminopimelate decarboxylase | meso-2,6-Diaminoheptanedioate + proton => Carbon dioxide + L-lysine | cytosol | 4.1.1.20 | PCS8106_RS06405 | -
lysine decarboxylase | proton + L-lysine => 1,5-Diaminopentane + Carbon dioxide | cytosol | 4.1.1.18 | PCS8106_RS09425 | -

Genes: 1159081.3.1275.peg, 1159081.3.956.peg, 1159081.3.2055.peg, 1159081.3.1274.peg, PCS8106_RS14035, PCS8106_RS06405, PCS8106_RS09425